pyrimidine deoxyribonucleotides de novo biosynthesis III in Pseudomonas putida KT2440
Subsystem of RA8 (SystemsBioinformatics/pub-data), a genome-scale metabolic model of Pseudomonas putida KT2440. It holds 5 reactions and 3 genes.

1. dTDP kinase (DTDPKIN-RXN), EC 2.7.4.6
   ATP + dTDP → ADP + dTTP  (system)
   Genes: PP_0849

2. dUDP kinase (DUDPKIN-RXN), EC 2.7.4.6
   ATP + dUDP → ADP + dUTP  (system)
   Genes: PP_0849

3. deoxyuridine 5'-triphosphate nucleotidohydrolase;dUTPase;dUTP pyrophosphohydrolase;deoxyuridine triphosphatase;dUTP diphosphatase (DUTP-PYROP-RXN), EC 3.6.1.23, 3.6.1.9
   dUTP + H2O → dUMP + diphosphate + H+  (system)
   Genes: PP_5286

4. CDP reductase (CDPREDUCT-RXN), EC 1.17.4.1
   CDP + Red-Thioredoxin → dCDP + Ox-Thioredoxin + H2O  (system)
   Genes: PP_1179

5. dCDP kinase (DCDPKIN-RXN), EC 2.7.4.6
   ATP + dCDP → ADP + dCTP  (system)
   Genes: PP_0849

Genes: PP_0849, PP_1179, PP_5286